Nucleotides in an organism or community that the file does not name
Subsystem of skm_prot (Jeanne-Got/conquests), a genome-scale metabolic model of an organism or community that the file does not name. It holds 51 reactions and 18 genes.
The model file names no subsystems; reactions are grouped by the subsystem or pathway that their identifiers have in BiGG, VMH, KEGG or MetaCyc, so a group may be only a fragment of its pathway.

reaction | equation | compartment | EC | gene rule | PMID
ADK3m: adentylate kinase (GTP) | AMP(2-) + GTP(4-) <-> ADP(3-) + GDP(3-) | mitochondrion | 2.7.4.10, 2.7.4.4 | HGNC:17376 | -
CYTK1m: cytidylate kinase (CMP),mitochondrial | ATP(4-) + CMP(2-) <-> ADP(3-) + CDP(3-) | mitochondrion | 2.7.4.14, 2.7.4.25 | HGNC:27015 | -
GK1m: guanylate kinase (GMP:ATP), mitochondrial | ATP(4-) + GMP(2-) <-> ADP(3-) + GDP(3-) | mitochondrion | 2.7.4.8 | HGNC:4693 | -
NDPK3m: nucleoside-diphosphate kinase (ATP:CDP), mitochondrial | ATP(4-) + CDP(3-) <-> ADP(3-) + CTP(4-) | mitochondrion | 2.7.4.6 | HGNC:20567 or HGNC:7852 | -
NDPK6m: nucleoside-diphosphate kinase (ATP:dUDP), mitochondrial | ATP(4-) + dUDP(3-) <-> ADP(3-) + dUTP | mitochondrion | 2.7.4.6 | HGNC:20567 or HGNC:7852 | -
URIDK2m: uridylate kinase (dUMP), mitochondrial | ATP(4-) + dUMP(2-) <-> ADP(3-) + dUDP(3-) | mitochondrion | 2.7.4.13, 2.7.4.4, 2.7.4.9 | HGNC:3061 | -
AMPDA: Adenosine monophosphate deaminase | AMP(2-) + H2O + H+ -> IMP(2-) + ammonium | cytoplasm | 3.5.4.17, 3.5.4.6 | HGNC:468 or HGNC:469 or HGNC:470 | -
CYTDK2m: cytidine kinase (ATP), mitochondrial | ATP(4-) + cytidine -> ADP(3-) + CMP(2-) + H+ | mitochondrion | 2.7.1.213, 2.7.1.48 | - | -
CYTK10: cytidylate kinase (CMP,dGTP) | CMP(2-) + dGTP <-> CDP(3-) + dGDP(2-) | cytoplasm | - | HGNC:18170 | -
CYTK3: cytidylate kinase (CMP)(GTP) | CMP(2-) + GTP(4-) <-> CDP(3-) + GDP(3-) | cytoplasm | - | HGNC:365 or HGNC:365 or HGNC:18170 or HGNC:27015 | -
CYTK7: cytidylate kinase (CMP,UTP) | CMP(2-) + UTP(4-) <-> CDP(3-) + UDP(3-) | cytoplasm | - | HGNC:18170 | -
CYTK8: cytidylate kinase (CMP,dATP) | CMP(2-) + dATP(4-) <-> CDP(3-) + dADP(3-) | cytoplasm | - | HGNC:18170 | -
CYTK9: cytidylate kinase (CMP,dCTP) | CMP(2-) + dCTP <-> CDP(3-) + dCDP(3-) | cytoplasm | - | HGNC:18170 | -
UMPK2: UMP kinase (CTP) | CTP(4-) + UMP(2-) <-> CDP(3-) + UDP(3-) | cytoplasm | - | HGNC:18170 | -
CYTK14: cytidylate kinase (dCMP,UTP) | dCMP(2-) + UTP(4-) <-> dCDP(3-) + UDP(3-) | cytoplasm | - | HGNC:18170 | -
CYTK11: cytidylate kinase (dCMP,dGTP) | dCMP(2-) + dGTP <-> dCDP(3-) + dGDP(2-) | cytoplasm | - | HGNC:18170 | -
CYTK12: cytidylate kinase (dCMP,dCTP) | dCMP(2-) + dCTP <-> 2 dCDP(3-) | cytoplasm | - | HGNC:18170 | -
CYTK13: cytidylate kinase (dCMP,dATP) | dATP(4-) + dCMP(2-) <-> dADP(3-) + dCDP(3-) | cytoplasm | - | HGNC:18170 | -
UMPK5: UMP kinase (dATP) | dATP(4-) + UMP(2-) <-> dADP(3-) + UDP(3-) | cytoplasm | - | HGNC:18170 | -
UMPK3: UMP kinase (UTP) | UMP(2-) + UTP(4-) <-> 2 UDP(3-) | cytoplasm | - | HGNC:18170 | -
UMPK4: UMP kinase (GTP) | GTP(4-) + UMP(2-) <-> GDP(3-) + UDP(3-) | cytoplasm | - | HGNC:18170 | -
CYTK4: cytidylate kinase (dCMP)(GTP) | dCMP(2-) + GTP(4-) <-> dCDP(3-) + GDP(3-) | cytoplasm | - | HGNC:365 or HGNC:365 or HGNC:18170 or HGNC:27015 | -
NDP6: nucleoside-diphosphatase (dCDP) | dCDP(3-) + H2O -> dCMP(2-) + H+ + phosphate | cytoplasm | 3.6.1.12, 3.6.1.6 | HGNC:28777 | -
UMPK6: UMP kinase (dCTP) | dCTP + UMP(2-) <-> dCDP(3-) + UDP(3-) | cytoplasm | - | HGNC:18170 | -
UMPK7: UMP kinase (dGTP) | dGTP + UMP(2-) <-> dGDP(2-) + UDP(3-) | cytoplasm | - | HGNC:18170 | -
CYTK10n: cytidylate kinase (CMP,dGTP),nuclear | CMP(2-) + dGTP <-> CDP(3-) + dGDP(2-) | nucleus | - | HGNC:18170 | -
CYTK3n: cytidylate kinase (dCMP,CTP),nuclear | CTP(4-) + dCMP(2-) <-> CDP(3-) + dCDP(3-) | nucleus | - | HGNC:18170 | -
CYTK5n: cytidylate kinase (CMP),nuclear | CMP(2-) + GTP(4-) <-> CDP(3-) + GDP(3-) | nucleus | - | HGNC:18170 | -
CYTK6n: cytidylate kinase (CMP,CTP),nuclear | CMP(2-) + CTP(4-) <-> 2 CDP(3-) | nucleus | - | HGNC:18170 | -
CYTK7n: cytidylate kinase (CMP,UTP),nuclear | CMP(2-) + UTP(4-) <-> CDP(3-) + UDP(3-) | nucleus | - | HGNC:18170 | -
CYTK8n: cytidylate kinase (CMP,dATP),nuclear | CMP(2-) + dATP(4-) <-> CDP(3-) + dADP(3-) | nucleus | - | HGNC:18170 | -
CYTK9n: cytidylate kinase (CMP,dCTP),nuclear | CMP(2-) + dCTP <-> CDP(3-) + dCDP(3-) | nucleus | - | HGNC:18170 | -
UMPK2n: UMP kinase (CTP),nuclear | CTP(4-) + UMP(2-) <-> CDP(3-) + UDP(3-) | nucleus | - | HGNC:18170 | -
CYTK14n: cytidylate kinase (dCMP,CTP),nuclear | dCMP(2-) + UTP(4-) <-> dCDP(3-) + UDP(3-) | nucleus | - | HGNC:18170 | -
CYTK11n: cytidylate kinase (dCMP,dGTP),nuclear | dCMP(2-) + dGTP <-> dCDP(3-) + dGDP(2-) | nucleus | - | HGNC:18170 | -
CYTK12n: cytidylate kinase (dCMP,dCTP),nuclear | dCMP(2-) + dCTP <-> 2 dCDP(3-) | nucleus | - | HGNC:18170 | -
CYTK13n: cytidylate kinase (dCMP,dATP),nuclear | dATP(4-) + dCMP(2-) <-> dADP(3-) + dCDP(3-) | nucleus | - | HGNC:18170 | -
UMPK5n: UMP kinase (dATP),nuclear | dATP(4-) + UMP(2-) <-> dADP(3-) + UDP(3-) | nucleus | - | HGNC:18170 | -
DCK2n: Deoxycytidine kinase, nuclear (UTP) | 2'-deoxycytidine + UTP(4-) <-> dCMP(2-) + H+ + UDP(3-) | nucleus | 2.7.1.74 | HGNC:2704 | -
CYTK2n: cytidylate kinase (dCMP),nuclear | ATP(4-) + dCMP(2-) <-> ADP(3-) + dCDP(3-) | nucleus | 2.7.4.13, 2.7.4.14, 2.7.4.25 | HGNC:18170 | -
DCK1n: Deoxycytidine kinase, nuclear (ATP) | ATP(4-) + 2'-deoxycytidine <-> ADP(3-) + dCMP(2-) + H+ | nucleus | 2.7.1.145, 2.7.1.213, 2.7.1.74 | HGNC:2704 | -
UMPKn: UMP kinase, nuclear | ATP(4-) + UMP(2-) <-> ADP(3-) + UDP(3-) | nucleus | 2.7.4.14, 2.7.4.22, 2.7.4.4 | HGNC:18170 | -
UMPK3n: UMP kinase (UTP),nuclear | UMP(2-) + UTP(4-) <-> 2 UDP(3-) | nucleus | - | HGNC:18170 | -
UMPK4n: UMP kinase (GTP),nuclear | GTP(4-) + UMP(2-) <-> GDP(3-) + UDP(3-) | nucleus | - | HGNC:18170 | -
CYTK4n: cytidylate kinase (dCMP,GTP),nuclear | dCMP(2-) + GTP(4-) <-> dCDP(3-) + GDP(3-) | nucleus | - | HGNC:18170 | -
UMPK6n: UMP kinase (dCTP),nuclear | dCTP + UMP(2-) <-> dCDP(3-) + UDP(3-) | nucleus | - | HGNC:18170 | -
UMPK7n: UMP kinase (dGTP),nuclear | dGTP + UMP(2-) <-> dGDP(2-) + UDP(3-) | nucleus | - | HGNC:18170 | -
DGK2m: deoxyguanylate kinase (dGMP:dATP) (mitochondrial) | dATP(4-) + dGMP(2-) <-> dADP(3-) + dGDP(2-) | mitochondrion | - | - | -
NDP7er: nucleoside-diphosphatase (UDP), endoplasmic reticulum | H2O + UDP(3-) -> H+ + phosphate + UMP(2-) | endoplasmic reticulum | 3.1.3.2, 3.6.1.5, 3.6.1.6 | HGNC:14573 or HGNC:19721 or HGNC:3367 | -
NDP7g: nucleoside-diphosphatase (UDP), Golgi apparatus | H2O + UDP(3-) -> H+ + phosphate + UMP(2-) | Golgi apparatus | 3.1.3.2, 3.6.1.5, 3.6.1.6 | HGNC:14573 | -
SADT: sulfate adenylyltransferase | ATP(4-) + H+ + sulfate -> 5'-adenylyl sulfate(2-) + diphosphate(3-) | cytoplasm | 2.7.7.4 | HGNC:8603 or HGNC:8604 | -

Genes: HGNC:17376, HGNC:468, HGNC:469, HGNC:470, HGNC:18170, HGNC:27015, HGNC:365, HGNC:2704, HGNC:4693, HGNC:28777, HGNC:14573, HGNC:19721, HGNC:3367, HGNC:20567, HGNC:7852, HGNC:8603, HGNC:8604, HGNC:3061